Lactobacillus paracasei strain DSM 20207 (Tjmoutinho/Lactobacillus): Glycerolipid metabolism
Organism: Lacticaseibacillus paracasei
4 reactions and 7 genes.
The model file names no subsystems; reactions are grouped by the subsystem or pathway that their identifiers have in BiGG, VMH, KEGG or MetaCyc, so a group may be only a fragment of its pathway.

1. glycerol:NAD+ 2-oxidoreductase, EC 1.1.1.6
   NAD + Glycerol <=> NADH + H+ + Glycerone  (cytosol)
   Genes: 1597_._16_._peg_._990 or 1597_._16_._peg_._990

2. ATP:glycerone phosphotransferase, EC 2.7.1.29
   ATP + Glycerone <=> ADP + H+ + Glycerone-phosphate  (cytosol)
   Genes: 1597_._16_._peg_._1805

3. ATP:glycerol 3-phosphotransferase, EC 2.7.1.30
   ATP + Glycerol <=> ADP + H+ + Glycerol-3-phosphate  (cytosol)
   Genes: 1597_._16_._peg_._1254 or 1597_._16_._peg_._3041 or 1597_._16_._peg_._3172

4. Glycerol:NAD+ oxidoreductase, EC 1.1.1.-, 1.1.1.1, 1.1.1.21
   NAD + Glycerol <=> NADH + H+ + D-Glyceraldehyde  (cytosol)
   Genes: 1597_._16_._peg_._649 or 1597_._16_._peg_._712

Genes: 1597_._16_._peg_._990, 1597_._16_._peg_._1254, 1597_._16_._peg_._3041, 1597_._16_._peg_._3172, 1597_._16_._peg_._649, 1597_._16_._peg_._712, 1597_._16_._peg_._1805